2702.152 (emmamglass/bacterialvaginosis_interactions): Aminobenzoate degradation
Organism: Gardnerella vaginalis
3 reactions and 3 genes.
The model file names no subsystems; reactions are grouped by the subsystem or pathway that their identifiers have in BiGG, VMH, KEGG or MetaCyc, so a group may be only a fragment of its pathway.
Identifiers like vei:Veis_0353 are KEGG genes, often of other species, which seem to stand in for this genome's matching genes.

1. Acylamide aminohydrolase (rxn03869_c), EC 3.5.1.4
   Benzamide + H2O => Benzoate + NH3  (cytosol)
   Genes: vei:Veis_0353 or lagg:B0E33_10030

2. nitrosobenzene:NADP+ oxidoreductase (rxn31962_c), EC 1.7.1.-
   Nitrobenzol + NADPH + H+ <=> Nitrosobenzene + H2O + NADP  (cytosol)
   Genes: ag:AAK26512

3. hydroxylaminobenzene:NADP+ oxidoreductase (rxn32220_c), EC 1.7.1.-
   NADPH + H+ + Nitrosobenzene <=> N-Hydroxyarylamine + NADP  (cytosol)
   Genes: ag:AAK26512